# Flagellar assembly - Acinetobacter baumannii ACICU
KEGG pathway abc02040
Organism: Acinetobacter baumannii ACICU (Prokaryotes > Bacteria > other Gammaproteobacteria > Acinetobacter)
Projected from a reference pathway through KEGG orthologs, so not all of it need apply to this organism.
Class: Cellular Processes > Cell motility

Genes:
ACICU_02969: DNA-directed RNA polymerase, sigma subunit (sigma70/sigma32) [K03086]
ACICU_00627: DNA-directed RNA polymerase specialized sigma subunit [K03092]
